One subsystem of SRR9274813.asm1 (Gibbons-Lab/2021_microbiome_course_data), a genome-scale metabolic model of an organism or community that the file does not name: 13 reactions and 11 genes.
The model file names no subsystems; reactions are grouped by the subsystem or pathway that their identifiers have in BiGG, VMH, KEGG or MetaCyc, so a group may be only a fragment of its pathway.

reaction | equation | compartment | EC | gene rule | PMID
Adenylate kinase (Inorganic triphosphate) | AMP + Inorganic triphosphate <=> ADP + Diphosphate | cytosol | 2.7.4.3 | k141_50_45 | -
Adenylate kinase (Inorganic triphosphate) | AMP + Inorganic triphosphate <=> ADP + Diphosphate | cytosol | - | k141_50_45 | -
NCAIR synthetase and NCAIR mutase | 5-amino-1-(5-phospho-D-ribosyl)imidazole + ATP + Bicarbonate => 5-amino-1-(5-phospho-D-ribosyl)imidazole-4-carboxylate + ADP + H+ + Phosphate | cytosol | - | k141_49_112 and k141_49_113 | -
Aspartate carbamoyltransferase | L-Aspartate + Carbamoyl phosphate => N-Carbamoyl-L-aspartate + H+ + Phosphate | cytosol | - | k141_21_52 | -
CMP deaminase | CMP + H2O + H+ => Ammonium + UMP | cytosol | 3.5.4.12 | k141_49_214 | -
CTP synthase  NH3 | ATP + Ammonium + UTP => ADP + CTP + 2 H+ + Phosphate | cytosol | 6.3.4.2 | k141_21_105 | -
Dihydoorotic acid dehydrogenase NAD | (S)-Dihydroorotate + Nicotinamide adenine dinucleotide => H+ + Nicotinamide adenine dinucleotide - reduced + Orotate | cytosol | - | k141_21_47 | -
Deoxyuridine kinase (ATP:Deoxyuridine) | ATP + Deoxyuridine => ADP + DUMP + H+ | cytosol | - | - | -
Glutamyl-tRNA synthetase | ATP + L-Glutamate + TRNA (Glu) => AMP + L-Glutamyl-tRNA(Glu) + Diphosphate | cytosol | - | k141_41_188 | -
5-Methylcytosine aminohydrolase | 5-Methylcytosine + H2O + H+ => Ammonium + Thymine | cytosol | 3.5.4.1 | k141_6_45 | -
NAD kinase dTTP | DTTP + Nicotinamide adenine dinucleotide <=> DTDP + Nicotinamide adenine dinucleotide phosphate + H+ | cytosol | - | k141_30_15 | -
Purine-nucleoside phosphorylase (Xanthosine) | Phosphate + Xanthosine <=> Alpha-D-Ribose 1-phosphate + Xanthine | cytosol | - | - | -
ITP cytidine 5'-phosphotransferase | Cytidine + ITP => CMP + IDP + H+ | cytosol | - | k141_46_14 | -

Genes: k141_50_45, k141_49_112, k141_49_113, k141_21_52, k141_49_214, k141_21_105, k141_21_47, k141_41_188, k141_6_45, k141_30_15, k141_46_14

Subsystem: Nucleotide Metabolism